One subsystem of GCA_001314995.1 (dienerlab/2026_strain_course), a genome-scale metabolic model of an organism or community that the file does not name: 8 reactions and 8 genes.

1. hydrogen-carbonate:L-glutamine amido-ligase (ADP-forming, carbamate-phosphorylating), EC 6.3.5.5
   H2O + 2 ATP + L-Glutamine + H2CO3 => 2 H+ + 2 ADP + Phosphate + L-Glutamate + Carbamoylphosphate  (cytosol)
   Genes: (CP012938_1_1171 or CP012938_1_3909) and CP012938_1_1172
   KEGG R00575; MetaNetX MNXR96485

2. Acetyl-CoA:L-glutamate N-acetyltransferase, EC 2.3.1.1
   L-Glutamate + Acetyl-CoA => H+ + CoA + N-Acetyl-L-glutamate  (cytosol)
   Genes: CP012938_1_3776
   KEGG R00259; MetaNetX MNXR95259

3. ATP:N-acetyl-L-glutamate 5-phosphotransferase, EC 2.7.2.8
   ATP + N-Acetyl-L-glutamate <=> ADP + n-acetylglutamyl-phosphate  (cytosol)
   Genes: CP012938_1_3471
   KEGG R02649; MetaNetX MNXR95256

4. N-acetyl-L-glutamate-5-semialdehyde:NADP+ 5-oxidoreductase (phosphrylating), EC 1.2.1.38
   Phosphate + NADP + 2-Acetamido-5-oxopentanoate <=> H+ + NADPH + n-acetylglutamyl-phosphate  (cytosol)
   Genes: CP012938_1_3809
   KEGG R03443; MetaNetX MNXR95530

5. N2-Acetyl-L-ornithine:2-oxoglutarate aminotransferase, EC 2.6.1.11
   2-Oxoglutarate + N-Acetylornithine <=> L-Glutamate + 2-Acetamido-5-oxopentanoate  (cytosol)
   Genes: CP012938_1_3808
   KEGG R02283; MetaNetX MNXR95388

6. L-Citrulline:L-aspartate ligase (AMP-forming), EC 6.3.4.5
   ATP + L-Aspartate + Citrulline => 2 H+ + AMP + PPi + L-Argininosuccinate  (cytosol)
   Genes: CP012938_1_3810
   MetaNetX MNXR95949

7. 2-(Nomega-L-arginino)succinate arginine-lyase (fumarate-forming), EC 4.3.2.1
   L-Argininosuccinate <=> Fumarate + L-Arginine  (cytosol)
   Genes: CP012938_1_3776
   MetaNetX MNXR95948

8. rxn07456, EC 6.3.5.5
   2 ATP + H2CO3 + NH3 => 2 H+ + 2 ADP + Phosphate + Carbamoylphosphate  (cytosol)
   Genes: (CP012938_1_1171 or CP012938_1_3909) and CP012938_1_1172
   KEGG R07641; MetaNetX MNXR96486

Subsystem: L-arginine biosynthesis I (via L-ornithine)